AGORA2 Escherichia coli KTE61: Butanoate metabolism
Organism: Escherichia coli KTE61
9 reactions and 10 genes.

- (S)-3-hydroxybutanoyl-CoA(4-) <=> (R)-3-hydroxybutanoyl-CoA(4-) in the cytosol. (S)-3-Hydroxybutanoyl-coa[c] 3-epimerase (EC 5.1.2.3), encoded by (A1SU_RS02545 or A1SU_RS10305) or (A1SU_RS10305 or A1SU_RS02545).
- Acetoacetyl-CoA + Acetate <=> Acetoacetate + Acetyl-CoA in the cytosol. Acetyl-CoA:acetoacetyl-CoA transferase, reversible (EC 2.8.3.8), encoded by (A1SU_RS11125 or A1SU_RS13700) and (A1SU_RS13700 or A1SU_RS11130).
- (R)-3-hydroxybutyrate + NAD+ <=> Acetoacetate + H+ + NADH in the cytosol. (R)-3-Hydroxybutanoate:NAD+ oxidoreductase (EC 1.1.1.30), encoded by A1SU_RS08395.
- Acetate + Butanoyl-CoA <=> Acetyl-CoA + Butyrate in the cytosol. Acetyl-CoA:butyrate-CoA transferase, reversible (EC 2.8.3.8), encoded by (A1SU_RS13700 or A1SU_RS11130) and (A1SU_RS13700 or A1SU_RS11125).
- FAD + glutaryl-CoA(5-) + H+ => crotonoyl-CoA(4-) + CO2 + FADH2 in the cytosol. glutaryl-CoA dehydrogenase (EC 1.3.8.6), no gene assigned.
- crotonoyl-CoA(4-) + H+ + NADH <=> Butanoyl-CoA + NAD+ in the cytosol. acyl-CoA dehydrogenase (butanoyl-CoA) (EC 1.3.8.1), encoded by A1SU_RS21105.
- D-Malate + NAD+ => CO2 + NADH + Pyruvate in the cytosol. malate decarboxylating oxidoreductase (decarboxylating) (EC 1.1.1.83), encoded by A1SU_RS13180 and A1SU_RS13180.
- H2O + NAD+ + Succinic semialdehyde <=> 2 H+ + NADH + Succinate in the cytosol. succinate-semialdehyde dehydrogenase (NAD), reversible (EC 1.2.1.16, 1.2.1.24), encoded by A1SU_RS14520.
- H2O + NADP+ + Succinic semialdehyde <=> 2 H+ + NADPH + Succinate in the cytosol. succinate-semialdehyde dehydrogenase (NADP), reversible (EC 1.2.1.16), encoded by A1SU_RS08895.

Genes: A1SU_RS02545, A1SU_RS10305, A1SU_RS11125, A1SU_RS13700, A1SU_RS11130, A1SU_RS21105, A1SU_RS08395, A1SU_RS13180, A1SU_RS14520, A1SU_RS08895